Organism: Saccharomyces cerevisiae S288C
Source: YMDB

Proteins:
Probable 1-acyl-sn-glycerol-3-phosphate acyltransferase (SLC1, YDL052C, P33333); Glycerol-3-phosphate O-acyltransferase 1 (GPT1, YBL011W, P32784); Glycerol-3-phosphate O-acyltransferase 2 (GPT2, YKR067W, P36148); Lysophospholipid acyltransferase (ALE1, YOR175C, Q08548); CDP-diacylglycerol--glycerol-3-phosphate 3-phosphatidyltransferase (PGS1, YCL004W, P25578); Phosphatidate cytidylyltransferase (CDS1, YBR029C, P38221); Cardiolipin synthase (CRD1, YDL142C, Q07560); Lipase 5 (TGL5, YOR081C, Q12043); Lipase 4 (TGL4, YKR089C, P36165); Phosphatidylglycerophosphatase GEP4, mitochondrial (GEP4, YHR100C, P38812); Taz1p (N1NWI7); Cld1p (N1P9W4); Mitochondrial distribution and morphology protein 35 (MDM35, YKL053C-A, O60200); Mitochondrial distribution and morphology protein 10 (MDM10, YAL010C, P18409); Maintenance of mitochondrial morphology protein 1 (MMM1, YLL006W, P41800); Mitochondrial distribution and morphology protein 34 (MDM34, YGL219C, P53083); Phosphatidate cytidylyltransferase, mitochondrial (TAM41, YGR046W, P53230); Protein UPS1, mitochondrial (UPS1, YLR193C, Q05776); Lysophosphatidic acid:oleoyl-CoA acyltransferase 1 (LOA1, YPR139C, Q06508); Mitochondrial distribution and morphology protein 12 (MDM12, YOL009C, Q92328)

Metabolites:
Coenzyme A; Glycerol 3-phosphate; Pyrophosphate; LPA(16:0/0:0); Cytidine triphosphate; Palmityl-CoA; Dihydroxyacetone phosphate; Cytidine monophosphate; NADPH; NADP; hexadec-2-enoyl-CoA; palmitoyl-CoA; hydron; water; phosphate; PA(12:0/16:0); PA(16:0/16:1(9Z)); CL(12:0/16:0/16:1(11Z)/16:1(11Z)); 1-MLCL(0:0/16:0/16:0/16:0); 2-MLCL(16:0/16:0/16:0/0:0); CDP-DG(12:0/16:0); CDP-DG(16:1(11Z)/16:1(11Z)); PGP(16:0/16:0); PG(16:0/16:0); Glycerone phosphate

Reactions of these enzymes among the pathway's metabolites:
1. PA(12:0/16:0) + Hydrogen Ion + Cytidine triphosphate => Pyrophosphate + CDP-DG(12:0/16:0); enzyme: Phosphatidate cytidylyltransferase (CDS1), Phosphatidate cytidylyltransferase, mitochondrial (TAM41)
2. CDP-DG(12:0/16:0) + Glycerol 3-phosphate => PGP(16:0/16:0) + Hydrogen Ion + Cytidine monophosphate; enzyme: CDP-diacylglycerol--glycerol-3-phosphate 3-phosphatidyltransferase (PGS1)
3. PGP(16:0/16:0) + water => phosphate + PG(16:0/16:0); enzyme: Phosphatidylglycerophosphatase GEP4, mitochondrial (GEP4)
4. PG(16:0/16:0) + CDP-DG(16:1(11Z)/16:1(11Z)) => Cytidine monophosphate + Hydrogen Ion + CL(12:0/16:0/16:1(11Z)/16:1(11Z)); enzyme: Cardiolipin synthase (CRD1)
5. CL(12:0/16:0/16:1(11Z)/16:1(11Z)) => 1-MLCL(0:0/16:0/16:0/16:0); enzyme: Cld1p (N1P9W4)
6. 2-MLCL(16:0/16:0/16:0/0:0) => CL(12:0/16:0/16:1(11Z)/16:1(11Z)); enzyme: Taz1p (N1NWI7)

Pathway: Cardiolipin Biosynthesis CL(12:0/16:0/16:1(11Z)/16:1(11Z)) (PW007173)